AGORA 1.03 Bacillus fordii DSM 16014: Ubiquinone and other terpenoid-quinone biosynthesis
Organism: Bacillus fordii DSM 16014
21 reactions and 18 genes.

- 4-hydroxybenzoate + all-trans-Octaprenyl diphosphate -> 3-Octaprenyl-4-hydroxybenzoate + Diphosphate in the cytosol. Hydroxybenzoate octaprenyltransferase (EC 2.5.1.39), encoded by unknown gene.
- 3-Octaprenyl-4-hydroxybenzoate + H+ -> 2-Octaprenylphenol + CO2 in the cytosol. Octaprenyl-hydroxybenzoate decarboxylase (EC 4.1.1.98), encoded by 1121090.3.peg.2068 and (1121090.3.peg.1189 or 1121090.3.peg.2069).
- 2-Octaprenylphenol + H+ + NADPH + O2 -> 2-Octaprenyl-6-hydroxyphenol + H2O + NADP+ in the cytosol. R04987, encoded by g.29556.CDS.3296 or g.29556.CDS.3480.
- 2-Octaprenyl-6-hydroxyphenol + S-Adenosyl-L-methionine -> 2-Octaprenyl-6-methoxyphenol + S-Adenosyl-L-homocysteine + H+ in the cytosol. 2-octaprenyl-6-hydroxyphenol methylase (EC 2.1.1.222), encoded by unknown gene.
- 2-Octaprenyl-6-methoxyphenol + 2 ATP + 3 H2O + NAD+ -> 2-Octaprenyl-6-methoxy-1,4-benzoquinol + 2 ADP + 3 H+ + NADH + 2 phosphate in the cytosol. 2-octaprenyl-6-methoxyphenol hydroxylase (anaerobic), no gene assigned.
- 2-Octaprenyl-6-methoxy-1,4-benzoquinol + S-Adenosyl-L-methionine -> 2-Octaprenyl-3-methyl-6-methoxy- 1,4-benzoquinol + S-Adenosyl-L-homocysteine + H+ in the cytosol. 2-Octaprenyl-6-methoxy-benzoquinol methylase (EC 2.1.1.201), no gene assigned.
- 2-Octaprenyl-3-methyl-6-methoxy- 1,4-benzoquinol + 2 ATP + 3 H2O + NAD+ -> 2-Octaprenyl-3-methyl-5-hydroxy-6-methoxy-1,4-benzoquinol + 2 ADP + 3 H+ + NADH + 2 phosphate in the cytosol. 2-Octaprenyl-3-methyl-6-methoxy-1,4-benzoquinol hydroxylase (anaerobic), no gene assigned.
- 2-Octaprenyl-3-methyl-5-hydroxy-6-methoxy-1,4-benzoquinol + S-Adenosyl-L-methionine -> S-Adenosyl-L-homocysteine + H+ + Ubiquinol-8 in the cytosol. 3-Dimethylubiquinonol 3-methyltransferase (EC 2.1.1.64), no gene assigned.
- 2-Demethylmenaquinone 8 + S-Adenosyl-L-methionine <-> S-Adenosyl-L-homocysteine + H+ + Menaquinone 8 in the cytosol. S-adenosylmethione:2-demthylmenaquinone methyltransferase (menaquinone 8), encoded by unknown gene.
- 2-Octaprenylphenol + 0.5 O2 -> 2-Octaprenyl-6-hydroxyphenol in the cytosol. 2-Octaprenylphenol hydroxylase, encoded by 1121090.3.peg.3272 or 1121090.3.peg.3610.
- 2-Octaprenylphenol + 2 ATP + 3 H2O + NAD+ -> 2-Octaprenyl-6-hydroxyphenol + 2 ADP + 3 H+ + NADH + 2 phosphate in the cytosol. 2-Octaprenylphenol hydroxylase (anaerobic), no gene assigned.
- chorismate <-> Isochorismate in the cytosol. isochorismate synthase (EC 5.4.4.2), encoded by unknown gene.
- 2-Oxoglutarate + H+ + Isochorismate -> 2-Succinyl-5-enolpyruvyl-6-hydroxy-3-cyclohexene-1-carboxylate + CO2 in the cytosol. 2-succinyl-5-enolpyruvyl-6-hydroxy-3-cyclohexene-1-carboxylic-acid synthase, encoded by 1121090.3.peg.2091.
- 2-Succinyl-5-enolpyruvyl-6-hydroxy-3-cyclohexene-1-carboxylate -> 2-Succinyl-6-hydroxy-2,4-cyclohexadiene-1-carboxylate + pyruvate in the cytosol. 2-succinyl-6-hydroxy-2,4-cyclohexadiene-1-carboxylate synthase (EC 4.2.99.20), encoded by 1121090.3.peg.2090.
- 2-Succinyl-6-hydroxy-2,4-cyclohexadiene-1-carboxylate -> H2O + o-Succinylbenzoate in the cytosol. O-succinylbenzoate-CoA synthase (EC 4.2.1.113), encoded by 1121090.3.peg.2765 or 1121090.3.peg.2794 or 1121090.3.peg.2844.
- ATP + CoA + o-Succinylbenzoate -> AMP + Diphosphate + O-Succinylbenzoyl-CoA in the cytosol. o-succinylbenzoate-CoA ligase (EC 6.2.1.26), encoded by 1121090.3.peg.2087.
- H+ + O-Succinylbenzoyl-CoA -> 1,4-Dihydroxy-2-naphthoyl-CoA + H2O in the cytosol. 1,4-dihydroxy-2-naphthoyl-CoA synthase, encoded by 1121090.3.peg.2089.
- O-Succinylbenzoyl-CoA -> CoA + 1,4-Dihydroxy-2-naphthoate in the cytosol. naphthoate synthase (EC 4.1.3.36), encoded by g.29556.CDS.2471 or g.29556.CDS.753.
- 1,4-Dihydroxy-2-naphthoate + Phytyl diphosphate <-> CO2 + Demethylphylloquinone + H+ + Diphosphate in the cytosol. 1,4-dihydroxy-2-naphthoate octaprenyltransferase (EC 2.5.1.74), encoded by g.29556.CDS.2988.
- 1,4-Dihydroxy-2-naphthoate + all-trans-Octaprenyl diphosphate -> 2-Demethylmenaquinone 8 + CO2 + H+ + Diphosphate in the cytosol. 1,4-dihydroxy-2-naphthoate octaprenyltransferase, encoded by 1121090.3.peg.2093.
- 1,4-Dihydroxy-2-naphthoate + H+ + all-trans-Octaprenyl diphosphate -> 2-Demethylmenaquinol 8 + CO2 + Diphosphate in the cytosol. 1,4-dihydroxy-2-naphthoate octaprenyltransferase (EC 2.5.1.74), encoded by g.29556.CDS.2988.